Glycosylphosphatidylinositol (GPI)-anchor biosynthesis in Homo sapiens
Subsystem of blankName (saracardoso/Metabolic_Models), a genome-scale metabolic model of Homo sapiens. It holds 29 reactions and 25 genes.

- PI pool + UDP-N-acetylglucosamine → H+ + N-acetyl-D-glucosaminylphosphatidylinositol + UDP in the cytosol. MAR08379 (EC 2.4.1.198), encoded by (PIGQ and PIGH and PIGC and PIGA) or HERC3 or PYURF or PIGP or PIGY. KEGG R05916; MetaNetX MNXR102820.
- H2O + N-acetyl-D-glucosaminylphosphatidylinositol → 6-(alpha-D-glucosaminyl)-1-phosphatidyl-1D-myo-inositol + acetate in the cytosol. MAR08380 (EC 3.5.1.89), encoded by PIGL. KEGG R05917; MetaNetX MNXR95257.
- 6-(alpha-D-glucosaminyl)-1-phosphatidyl-1D-myo-inositol + palmitoyl-CoA → CoA + glucosaminyl-acylphosphatidylinositol in the cytosol. MAR08381 (EC 2.3.-.-), encoded by PIGW. KEGG R05918; MetaNetX MNXR100415.
- PI pool + UDP-N-acetylglucosamine → H+ + N-acetyl-D-glucosaminylphosphatidylinositol + UDP in the endoplasmic reticulum. MAR07185 (EC 2.4.1.198), encoded by (PIGQ and PIGH and PIGC and PIGA) or HERC3 or PYURF or PIGP or PIGY. KEGG R05916; MetaNetX MNXR109940.
- H2O + N-acetyl-D-glucosaminylphosphatidylinositol → 6-(alpha-D-glucosaminyl)-1-phosphatidyl-1D-myo-inositol + acetate in the endoplasmic reticulum. MAR07186 (EC 3.5.1.89), encoded by PIGL. KEGG R05917; MetaNetX MNXR109941.
- 6-(alpha-D-glucosaminyl)-1-phosphatidyl-1D-myo-inositol + palmitoyl-CoA → CoA + glucosaminyl-acylphosphatidylinositol in the endoplasmic reticulum. MAR07187 (EC 2.3.-.-), encoded by PIGW. KEGG R05918; MetaNetX MNXR109942.
- dolichyl-phosphate-D-mannose + glucosaminyl-acylphosphatidylinositol → dolichyl-phosphate + H+ + mgacpail heparan sulfate in the endoplasmic reticulum. MAR08383 (EC 2.4.1.-), encoded by PIGM and PIGX. KEGG R05919; MetaNetX MNXR100422, MNXR109943.
- dolichyl-phosphate-D-mannose + mgacpail heparan sulfate → dolichyl-phosphate + H+ + m2gacpail heparan sulfate in the endoplasmic reticulum. MAR08384 (EC 2.4.1.-), encoded by PIGV. KEGG R05921; MetaNetX MNXR100490, MNXR109945.
- dolichyl-phosphate-D-mannose + m2gacpail heparan sulfate → dolichyl-phosphate + H+ + m3gacpail heparan sulfate in the endoplasmic reticulum. MAR08385 (EC 2.4.1.-), encoded by PIGB. KEGG R05922; MetaNetX MNXR100499, MNXR109946.
- m3gacpail heparan sulfate + PE-LD pool → 1,2-diacylglycerol-LD-PE pool + em3gacpail heparan sulfate in the endoplasmic reticulum. MAR08393, encoded by PIGF or PIGO or PIGG. KEGG R08107; MetaNetX MNXR100501, MNXR111686.
- em3gacpail heparan sulfate + PE-LD pool → 1,2-diacylglycerol-LD-PE pool + emem2gacpail heparan sulfate in the endoplasmic reticulum. MAR08395, encoded by PIGF or PIGG.
- emem2gacpail heparan sulfate + PE-LD pool → 1,2-diacylglycerol-LD-PE pool + gpi heparan sulfate in the endoplasmic reticulum. MAR08399 (EC 2.7.-.-), encoded by PIGN.
- glycophosphatidylinositol-(GPI)-anchored-protein-precursor + gpi heparan sulfate → gpi_prot heparan sulfate + gpi_sig in the endoplasmic reticulum. MAR08404, encoded by PIGS and PIGU and PIGT and PIGK and GPAA1. MetaNetX MNXR100539.
- gpi_prot heparan sulfate + H2O → dgpi_prot heparan sulfate + H+ + palmitate in the endoplasmic reticulum. MAR08405 (EC 3.1.-.-), encoded by PGAP1. MetaNetX MNXR100419.
- em3gacpail heparan sulfate + PE-LD pool → 1,2-diacylglycerol-LD-PE pool + em2emgacpail heparan sulfate in the endoplasmic reticulum. MAR08397 (EC 2.7.-.-), encoded by PIGN.
- dolichyl-phosphate-D-mannose + em2emgacpail heparan sulfate → dolichyl-phosphate + H+ + mem2emgacpail heparan sulfate in the endoplasmic reticulum. MAR08390 (EC 2.4.1.-), encoded by PIGZ. MetaNetX MNXR100530.
- glycophosphatidylinositol-(GPI)-anchored-protein-precursor + mem2emgacpail heparan sulfate → gpi_sig + mem2emgacpail_prot heparan sulfate in the endoplasmic reticulum. MAR08407, encoded by PIGS and PIGU and PIGT and PIGK and GPAA1. MetaNetX MNXR101316.
- em2emgacpail heparan sulfate + PE-LD pool → 1,2-diacylglycerol-LD-PE pool + gpi heparan sulfate in the endoplasmic reticulum. MAR08398, encoded by PIGF or PIGG. MetaNetX MNXR100527.
- em2emgacpail heparan sulfate + glycophosphatidylinositol-(GPI)-anchored-protein-precursor → em2emgacpail_prot heparan sulfate + gpi_sig in the endoplasmic reticulum. MAR08402, encoded by PIGS and PIGU and PIGT and PIGK and GPAA1.
- em2emgacpail_prot heparan sulfate + H2O → dem2emgacpail_prot heparan sulfate + H+ + palmitate in the endoplasmic reticulum. MAR08403 (EC 3.1.-.-), encoded by PGAP1. MetaNetX MNXR100417.
- m3gacpail heparan sulfate + PE-LD pool → 1,2-diacylglycerol-LD-PE pool + m2emgacpail heparan sulfate in the endoplasmic reticulum. MAR08394 (EC 2.7.-.-), encoded by PIGN. MetaNetX MNXR100503.
- dolichyl-phosphate-D-mannose + m2emgacpail heparan sulfate → dolichyl-phosphate + H+ + m3emgacpail heparan sulfate in the endoplasmic reticulum. MAR08389 (EC 2.4.1.-), encoded by PIGZ. MetaNetX MNXR100521.
- m3emgacpail heparan sulfate + PE-LD pool → 1,2-diacylglycerol-LD-PE pool + mem2emgacpail heparan sulfate in the endoplasmic reticulum. MAR08401, encoded by PIGF or PIGO or PIGG. MetaNetX MNXR101318.
- m2emgacpail heparan sulfate + PE-LD pool → 1,2-diacylglycerol-LD-PE pool + em2emgacpail heparan sulfate in the endoplasmic reticulum. MAR08396, encoded by PIGF or PIGO or PIGG. MetaNetX MNXR100518.
- glycophosphatidylinositol-(GPI)-anchored-protein-precursor + m3gacpail heparan sulfate → gpi_sig + m3gacpail_prot heparan sulfate in the endoplasmic reticulum. MAR08406, encoded by PIGS and PIGU and PIGT and PIGK and GPAA1. MetaNetX MNXR101312.
- m2gacpail heparan sulfate + PE-LD pool → 1,2-diacylglycerol-LD-PE pool + memgacpail heparan sulfate in the endoplasmic reticulum. MAR08392 (EC 2.7.-.-), encoded by PIGN. KEGG R05920; MetaNetX MNXR100496, MNXR109944.
- dolichyl-phosphate-D-mannose + memgacpail heparan sulfate → dolichyl-phosphate + H+ + m2emgacpail heparan sulfate in the endoplasmic reticulum. MAR08388 (EC 2.4.1.-), encoded by PIGB. MetaNetX MNXR96318.
- mgacpail heparan sulfate + PE-LD pool → 1,2-diacylglycerol-LD-PE pool + emgacpail heparan sulfate in the endoplasmic reticulum. MAR08391 (EC 2.7.-.-), encoded by PIGN. MetaNetX MNXR100486.
- dolichyl-phosphate-D-mannose + emgacpail heparan sulfate → dolichyl-phosphate + H+ + memgacpail heparan sulfate in the endoplasmic reticulum. MAR08387 (EC 2.4.1.-), encoded by PIGV. MetaNetX MNXR100516.